Terpenoid backbone biosynthesis in an organism or community that the file does not name
Subsystem of model_spneumoniaeR6 (BioSystemsUM/biomeneco), a genome-scale metabolic model of an organism or community that the file does not name. It holds 10 reactions and 8 genes.

1. 2Acetyl-CoA=>CoA+Acetoacetyl-CoA (R00238_C3_in), EC 2.3.1.9
   2 Acetyl-CoA => CoA + Acetoacetyl-CoA  (inlasmic)

2. Acetyl-CoA+H2O+Acetoacetyl-CoA=>(S)-3-Hydroxy-3-methylglutaryl-CoA+CoA (R01978_C3_in), EC 2.3.3.10
   H2O + Acetyl-CoA + Acetoacetyl-CoA => (S)-3-Hydroxy-3-methylglutaryl-CoA + CoA  (inlasmic)
   Genes: mvaS [spr1571]

3. (S)-3-Hydroxy-3-methylglutaryl-CoA+2NADH+2H+=>(R)-Mevalonate+CoA+2NAD+ (R02081_C3_in), EC 1.1.1.88
   2 NADH + (S)-3-Hydroxy-3-methylglutaryl-CoA + 2 H+ => CoA + (R)-Mevalonate + 2 NAD+  (inlasmic)
   Genes: mvaA [spr1570]

4. ATP+(R)-Mevalonate=>ADP+(R)-5-Phosphomevalonate (R02245_C3_in), EC 2.7.1.36
   (R)-Mevalonate + ATP => (R)-5-Phosphomevalonate + ADP  (inlasmic)
   Genes: mvk [spr0338]

5. ATP+(R)-5-Phosphomevalonate=>ADP+(R)-5-Diphosphomevalonate (R03245_C3_in), EC 2.7.4.2
   (R)-5-Phosphomevalonate + ATP => (R)-5-Diphosphomevalonate + ADP  (inlasmic)
   Genes: mvaK2 [spr0340]

6. ATP+(R)-5-Diphosphomevalonate=>ADP+Orthophosphate+Isopentenyldiphosphate+CO2 (R01121_C3_in), EC 4.1.1.33
   (R)-5-Diphosphomevalonate + ATP => Orthophosphate + ADP + CO2 + Isopentenyl diphosphate  (inlasmic)
   Genes: mvd1 [spr0339]

7. trans,trans-Farnesyldiphosphate+8Isopentenyldiphosphate=>di-trans,poly-cis-Undecaprenyldiphosphate+8Diphosphate (R06447_C3_in), EC 2.5.1.31
   trans,trans-Farnesyl diphosphate + 8 Isopentenyl diphosphate => di-trans,poly-cis-Undecaprenyl diphosphate + 8 Diphosphate  (inlasmic)
   Genes: uppS [spr0240]

8. Isopentenyldiphosphate=>Dimethylallyldiphosphate (R01123_C3_in), EC 5.3.3.2
   Isopentenyl diphosphate => Dimethylallyl diphosphate  (inlasmic)
   Genes: fni [spr0341]

9. Dimethylallyldiphosphate+Isopentenyldiphosphate=>Diphosphate+Geranyldiphosphate (R01658_C3_in), EC 2.5.1.1
   Dimethylallyl diphosphate + Isopentenyl diphosphate => Geranyl diphosphate + Diphosphate  (inlasmic)
   Genes: ispA [spr1087]

10. Geranyldiphosphate+Isopentenyldiphosphate=>Diphosphate+trans,trans-Farnesyldiphosphate (R02003_C3_in), EC 2.5.1.10
   Geranyl diphosphate + Isopentenyl diphosphate => trans,trans-Farnesyl diphosphate + Diphosphate  (inlasmic)
   Genes: ispA [spr1087]

Genes: mvk, mvaA, uppS, mvaK2, fni, ispA, mvd1, mvaS